output_orthofinder_from_IAI1 (PaulineGHG/aucomana): trans, trans-farnesyl diphosphate biosynthesis
Organism: an organism or community that the file does not name
3 reactions and 2 genes.

1. isopentenyl diphosphate isomerase
   isopentenyl diphosphate ⇌ prenyl diphosphate  (cytosol)
   Genes: EC042_3100

2. geranyltranstransferase
   prenyl diphosphate + isopentenyl diphosphate → geranyl diphosphate + diphosphate  (cytosol)
   Genes: EC042_0459

3. geranyltranstransferase
   geranyl diphosphate + isopentenyl diphosphate → (2E,6E)-farnesyl diphosphate + diphosphate  (cytosol)
   Genes: EC042_0459

Genes: EC042_0459, EC042_3100